Pathway: Sulfur cycle - Companilactobacillus alimentarius
KEGG pathway lali01320
Organism: Companilactobacillus alimentarius (Prokaryotes > Bacteria > Bacilli > Companilactobacillus)
Derived from the reference map by orthology, which does not show that the pathway is active here.
Class: Pathway map

[Reactions]
* Hydrogen sulfide => L-Cysteine. O-Acetyl-L-serine + Hydrogen sulfide <=> L-Cysteine + Acetate (R00897, EC 2.5.1.47). Catalysed by cysteine synthase: LA20249_05500.

[Modules complete in this genome]
* Cysteine biosynthesis, serine => cysteine (M00021)
